nitratereductionVI(assimilatory) in an organism or community that the file does not name
Subsystem of PlantCoreMetabolism v2.0.0 (cropsinsilico/tissue-specific-FBA-models), a genome-scale metabolic model of an organism or community that the file does not name. It holds 4 reactions.

reaction | equation | compartment | EC | gene rule | PMID
FERREDOXIN_NITRITE_REDUCTASE_RXN_p: FERREDOXIN--NITRITE-REDUCTASE-RXN:Ferredoxin--nitrite reductase | 6 Reduced_ferredoxins + Nitrite + 8 H+ -> NH3 + 6 Oxidized_ferredoxins + 2 H2O | plastid | 1.7.7.1 | - | -
GLUTAMINESYN_RXN_c: GLUTAMINESYN-RXN:Glutamate--ammonia ligase | 0.35 aATP + L-Glutamate + NH3 + 0.65 ATP -> L-Glutamine + 0.3 aPi + 0.55 H+ + 0.7 Pi + 0.5 ADP + 0.5 aADP | cytoplasm | 6.3.1.2 | - | -
GLUTAMINESYN_RXN_m: GLUTAMINESYN-RXN:Glutamate--ammonia ligase | 0.1 aATP + L-Glutamate + 0.9 ATP + NH3 -> 0.9 H+ + 0.2 aADP + 0.8 ADP + L-Glutamine + Pi | mitochondrion | 6.3.1.2 | - | -
GLUTAMINESYN_RXN_p: GLUTAMINESYN-RXN:Glutamate--ammonia ligase | NH3 + 0.1 aATP + L-Glutamate + 0.9 ATP -> L-Glutamine + 0.2 aADP + 0.8 ADP + 0.9 H+ + Pi | plastid | 6.3.1.2 | - | -